# De Novo Triacylglycerol Biosynthesis TG(16:1(9Z)/24:0/22:5(4Z,7Z,10Z,13Z,16Z)) (SMP0154500, PW156169)

Organism: Bos taurus
Category: Metabolite Pathway / Metabolic
Propagated by homology from SMP0021293

## Summary
A triglyceride (TG, triacylglycerol, TAG, or triacylglyceride) is an ester derived from glycerol and three fatty acids. Triglycerides are the main constituents of body fat in humans and other animals, as well as vegetable fat. They are also present in the blood to enable the bidirectional transference of adipose fat and blood glucose from the liver, and are a major component of human skin oils. (Wikipedia) De novo biosynthesis of triglycerides is also known as the phosphatidic acid pathway, and it is mainly associated with the liver and adipose tissue. All membrane-localized enzymes are coloured dark green in the image. First, dihydroxyacetone phosphate (or glycerone phosphate) from glycolysis is used by the cytosolic enzyme glycerol-3-phosphate dehydrogenase [NAD(+)] to synthesize sn-glycerol 3-phosphate. Second, the mitochondrial outer membrane enzyme glycerol-3-phosphate acyltransferase esterifies an acyl-group to the sn-1 position of sn-glycerol 3-phosphate to form 1-acyl-sn-glycerol 3-phosphate (lysophosphatidic acid or LPA). The next three steps are localized to the endoplasmic reticulum membrane. The enzyme 1-acyl-sn-glycerol-3-phosphate acyltransferase converts LPA into phosphatidic acid (1,2-diacyl-sn-glycerol 3-phosphate) by esterifying an acyl-group to the sn-2 position of the glycerol backbone. Next, magnesium-dependent phosphatidate phosphatase catalyzes the conversion of phosphatidic acid into diacylglycerol. Last, the enzyme diacylglycerol O-acyltransferase synthesizes triacylglycerol from diacylglycerol and a fatty acyl-CoA.

## Proteins
Glycerol-3-phosphate dehydrogenase [NAD(+)], cytoplasmic (GPD1, Q5EA88)

## Metabolites
Coenzyme A; DG(16:1(9Z)/24:0/0:0); Dihydroxyacetone phosphate; Glycerol 3-phosphate; Hydrogen Ion; LysoPA(16:1(9Z)/0:0); NAD; NADH; Osbondoyl-CoA; PA(16:1(9Z)/24:0); Palmitoleyl-CoA; Phosphate; Tetracosanoyl-CoA  ; TG(16:1(9Z)/24:0/22:5(4Z,7Z,10Z,13Z,16Z)); Water

## Reactions among these elements
1. Dihydroxyacetone phosphate + NADH => Glycerol 3-phosphate + NAD; enzyme: Glycerol-3-phosphate dehydrogenase [NAD(+)], cytoplasmic (GPD1)
2. Palmitoleyl-CoA + Glycerol 3-phosphate => Coenzyme A + LysoPA(16:1(9Z)/0:0); enzyme: Glycerol-3-phosphate acyltransferase (GNPAT), glycerol-3-phosphate acyltransferase
3. LysoPA(16:1(9Z)/0:0) + Tetracosanoyl-CoA   => Coenzyme A + PA(16:1(9Z)/24:0); enzyme: 1-Acyl-sn-glycerol-3-phosphate acyltransferase (AGPAT1)
4. PA(16:1(9Z)/24:0) + Water => DG(16:1(9Z)/24:0/0:0) + Phosphate; enzyme: Phosphatidate phosphatase
5. DG(16:1(9Z)/24:0/0:0) + Osbondoyl-CoA => TG(16:1(9Z)/24:0/22:5(4Z,7Z,10Z,13Z,16Z)) + Coenzyme A; enzyme: Diacylglycerol O-acyltransferase

## References
PMID 16305752, PMID 16276094, PMID 11860120, PMID 19393038, PMID 11827942, PMID 12077321